AUG15_reduced_model_CF_ZeLa_P6_Bio144 (LewisLabUCSD/iCHO3K): CHONDROITIN SULFATE DEGRADATION
Organism: an organism or community that the file does not name
44 reactions and 13 genes.

- h2o + chondroitin sulfate a (galnac4s-glca) proteoglycan => protein-linked serine residue (glycosaminoglycan attachment site) + chondroitin sulfate a (galnac4s-glca), free chain in the lysosome. chondroitin sulfate A proteoglycan protease, lysosome (endosome), encoded by Hyal1.
- 2 h2o + chondroitin sulfate a (galnac4s-glca), free chain => H+ + sulfate + n-acetyl-d-galactosamine + chondroitin sulfate a (galnac4s-glca), degradation product 2 in the lysosome. Beta-N-Acetylhexosaminidase A, Lysosomal, encoded by Hexa or (Hexa and LOC100756663 and LOC100756951 and LOC100766960).
- h2o + chondroitin sulfate a (galnac4s-glca), degradation product 2 => d-glucuronate + chondroitin sulfate a (galnac4s-glca), degradation product 3 in the lysosome. beta-glucuronidase, lysosomal, encoded by Gusb.
- h2o + chondroitin sulfate a (galnac4s-glca), degradation product 3 <=> H+ + sulfate + chondroitin sulfate a (galnac4s-glca), degradation product 4 in the lysosome. N-acetylgalactosamine-4-sulfatase, lysosomal, encoded by Arsb.
- h2o + chondroitin sulfate a (galnac4s-glca), degradation product 4 => n-acetyl-d-galactosamine + chondroitin sulfate a (galnac4s-glca), degradation product 5 in the lysosome. beta-N-acetylhexosaminidase, lysosomal, encoded by Hexa or (Hexa and LOC100756663 and LOC100756951 and LOC100766960).
- 4 h2o + chondroitin sulfate a (galnac4s-glca), degradation product 5 => H+ + 2 d-galactose + d-glucuronate + sulfate + aldehydo-d-xylose in the lysosome. degradation of proteoglycan linkage region, lysosomal, no gene assigned.
- h2o + chondroitin sulfate a (galnac4s-glca), free chain <=> H+ + sulfate + chondroitin sulfate a (galnac4s-glca), degradation product 1 in the lysosome. N-acetylgalactosamine-4-sulfatase, lysosomal, encoded by Arsb.
- h2o + chondroitin sulfate a (galnac4s-glca), degradation product 1 => n-acetyl-d-galactosamine + chondroitin sulfate a (galnac4s-glca), degradation product 2 in the lysosome. beta-N-acetylhexosaminidase, lysosomal, encoded by Hexa or (Hexa and LOC100756663 and LOC100756951 and LOC100766960).
- h2o + chondroitin sulfate b / dermatan sulfate (idoa2s-galnac4s), free chain <=> H+ + sulfate + chondroitin sulfate b / dermatan sulfate (idoa2s-galnac4s), degradation product 1 in the lysosome. N-acetylgalactosamine-4-sulfatase, lysosomal, encoded by Arsb.
- h2o + chondroitin sulfate b / dermatan sulfate (idoa2s-galnac4s), degradation product 1 => n-acetyl-d-galactosamine + chondroitin sulfate b / dermatan sulfate (idoa2s-galnac4s), degradation product 2 in the lysosome. beta-N-acetylhexosaminidase, lysosomal, encoded by Hexa or (Hexa and LOC100756663 and LOC100756951 and LOC100766960).
- h2o + chondroitin sulfate b / dermatan sulfate (idoa2s-galnac4s), degradation product 2 => H+ + sulfate + chondroitin sulfate b / dermatan sulfate (idoa2s-galnac4s), degradation product 3 in the lysosome. iduronate-2-sulfatase, lysosomal, encoded by Ids.
- h2o + chondroitin sulfate b / dermatan sulfate (idoa2s-galnac4s), degradation product 3 => l-iduronate + chondroitin sulfate a (galnac4s-glca), degradation product 3 in the lysosome. alpha-L-iduronidase, lysosomal, encoded by Idua.
- h2o + chondroitin sulfate e (galnac4,6dis-glca), free chain <=> H+ + sulfate + chondroitin sulfate e (galnac4,6dis-glca), degradation product 1 in the lysosome. N-acetylgalactosamine-4-sulfatase, lysosomal, encoded by Arsb.
- h2o + chondroitin sulfate e (galnac4,6dis-glca), degradation product 1 <=> H+ + sulfate + chondroitin sulfate e (galnac4,6dis-glca), degradation product 2 in the lysosome. N-acetylgalactosamine-6-sulfatase, lysosomal, encoded by Ctsa and Glb1 and Galns and Neu1.
- h2o + chondroitin sulfate e (galnac4,6dis-glca), degradation product 2 => n-acetyl-d-galactosamine + chondroitin sulfate e (galnac4,6dis-glca), degradation product 3 in the lysosome. beta-N-acetylhexosaminidase, lysosomal, encoded by Hexa or (Hexa and LOC100756663 and LOC100756951 and LOC100766960).
- h2o + chondroitin sulfate e (galnac4,6dis-glca), degradation product 3 => d-glucuronate + chondroitin sulfate e (galnac4,6dis-glca), degradation product 4 in the lysosome. beta-glucuronidase, lysosomal, encoded by Gusb.
- 3 h2o + chondroitin sulfate e (galnac4,6dis-glca), degradation product 4 => 2 H+ + 2 sulfate + n-acetyl-d-galactosamine + chondroitin sulfate e (galnac4,6dis-glca), degradation product 7 in the lysosome. Beta-N-Acetylhexosaminidase A, Lysosomal, encoded by Hexa or (Hexa and LOC100756663 and LOC100756951 and LOC100766960).
- 5 h2o + chondroitin sulfate e (galnac4,6dis-glca), degradation product 7 => 2 H+ + 2 d-galactose + d-glucuronate + 2 sulfate + aldehydo-d-xylose in the lysosome. degradation of proteoglycan linkage region, lysosomal, no gene assigned.
- h2o + chondroitin sulfate e (galnac4,6dis-glca), degradation product 4 <=> H+ + sulfate + chondroitin sulfate e (galnac4,6dis-glca), degradation product 5 in the lysosome. N-acetylgalactosamine-4-sulfatase, lysosomal, encoded by Arsb.
- h2o + chondroitin sulfate e (galnac4,6dis-glca), degradation product 5 <=> H+ + sulfate + chondroitin sulfate e (galnac4,6dis-glca), degradation product 6 in the lysosome. N-acetylgalactosamine-6-sulfatase, lysosomal, encoded by Ctsa and Glb1 and Galns and Neu1.
- h2o + chondroitin sulfate e (galnac4,6dis-glca), degradation product 6 => n-acetyl-d-galactosamine + chondroitin sulfate e (galnac4,6dis-glca), degradation product 7 in the lysosome. beta-N-acetylhexosaminidase, lysosomal, encoded by Hexa or (Hexa and LOC100756663 and LOC100756951 and LOC100766960).
- h2o + chondroitin sulfate c (galnac6s-glca), free chain <=> H+ + sulfate + chondroitin sulfate c (galnac6s-glca), degradation product 1 in the lysosome. N-acetylgalactosamine-6-sulfatase, lysosomal, encoded by Ctsa and Glb1 and Galns and Neu1.
- h2o + chondroitin sulfate c (galnac6s-glca), degradation product 1 => n-acetyl-d-galactosamine + chondroitin sulfate c (galnac6s-glca), degradation product 2 in the lysosome. beta-N-acetylhexosaminidase, lysosomal, encoded by Hexa or (Hexa and LOC100756663 and LOC100756951 and LOC100766960).
- h2o + chondroitin sulfate c (galnac6s-glca), degradation product 2 => d-glucuronate + chondroitin sulfate c (galnac6s-glca), degradation product 3 in the lysosome. beta-glucuronidase, lysosomal, encoded by Gusb.
- 2 h2o + chondroitin sulfate c (galnac6s-glca), degradation product 3 => H+ + sulfate + n-acetyl-d-galactosamine + chondroitin sulfate c (galnac6s-glca), degradation product 5 in the lysosome. Beta-N-Acetylhexosaminidase A, Lysosomal, encoded by Hexa or (Hexa and LOC100756663 and LOC100756951 and LOC100766960).
- 4 h2o + chondroitin sulfate c (galnac6s-glca), degradation product 5 => H+ + 2 d-galactose + d-glucuronate + sulfate + aldehydo-d-xylose in the lysosome. degradation of proteoglycan linkage region, lysosomal, no gene assigned.
- h2o + chondroitin sulfate c (galnac6s-glca), degradation product 3 <=> H+ + sulfate + chondroitin sulfate c (galnac6s-glca), degradation product 4 in the lysosome. N-acetylgalactosamine-6-sulfatase, lysosomal, encoded by Ctsa and Glb1 and Galns and Neu1.
- h2o + chondroitin sulfate c (galnac6s-glca), degradation product 4 => n-acetyl-d-galactosamine + chondroitin sulfate c (galnac6s-glca), degradation product 5 in the lysosome. beta-N-acetylhexosaminidase, lysosomal, encoded by Hexa or (Hexa and LOC100756663 and LOC100756951 and LOC100766960).
- h2o + chondroitin sulfate d (glcnac6s-glca2s), free chain <=> H+ + sulfate + chondroitin sulfate d (glcnac6s-glca2s), degradation product 1 in the lysosome. N-acetylgalactosamine-6-sulfatase, lysosomal, encoded by Ctsa and Glb1 and Galns and Neu1.
- h2o + chondroitin sulfate d (glcnac6s-glca2s), degradation product 1 => n-acetyl-d-galactosamine + chondroitin sulfate d (glcnac6s-glca2s), degradation product 2 in the lysosome. beta-N-acetylhexosaminidase, lysosomal, encoded by Hexa or (Hexa and LOC100756663 and LOC100756951 and LOC100766960).
- h2o + chondroitin sulfate d (glcnac6s-glca2s), degradation product 2 => H+ + sulfate + chondroitin sulfate d (glcnac6s-glca2s), degradation product 3 in the lysosome. glucuronate-2-sulfatase, lysosomal, no gene assigned.
- h2o + chondroitin sulfate d (glcnac6s-glca2s), degradation product 3 => d-glucuronate + chondroitin sulfate d (glcnac6s-glca2s), degradation product 4 in the lysosome. beta-glucuronidase, lysosomal, encoded by Gusb.
- 2 h2o + chondroitin sulfate d (glcnac6s-glca2s), degradation product 4 => H+ + sulfate + n-acetyl-d-galactosamine + chondroitin sulfate d (glcnac6s-glca2s), degradation product 6 in the lysosome. Beta-N-Acetylhexosaminidase A, Lysosomal, encoded by Hexa or (Hexa and LOC100756663 and LOC100756951 and LOC100766960).
- h2o + chondroitin sulfate d (glcnac6s-glca2s), degradation product 6 => H+ + sulfate + chondroitin sulfate c (galnac6s-glca), degradation product 5 in the lysosome. glucuronate-2-sulfatase, lysosomal, no gene assigned.
- h2o + chondroitin sulfate d (glcnac6s-glca2s), degradation product 4 <=> H+ + sulfate + chondroitin sulfate d (glcnac6s-glca2s), degradation product 5 in the lysosome. N-acetylgalactosamine-6-sulfatase, lysosomal, encoded by Ctsa and Glb1 and Galns and Neu1.
- h2o + chondroitin sulfate d (glcnac6s-glca2s), degradation product 5 => n-acetyl-d-galactosamine + chondroitin sulfate d (glcnac6s-glca2s), degradation product 6 in the lysosome. beta-N-acetylhexosaminidase, lysosomal, encoded by Hexa or (Hexa and LOC100756663 and LOC100756951 and LOC100766960).
- h2o + chondroitin sulfate b / dermatan sulfate (idoa2s-galnac4s) proteoglycan => protein-linked serine residue (glycosaminoglycan attachment site) + chondroitin sulfate b / dermatan sulfate (idoa2s-galnac4s), free chain in the lysosome. chondroitin sulfate B proteoglycan protease, lysosome (endosome), encoded by Hyal1.
- 2 h2o + chondroitin sulfate b / dermatan sulfate (idoa2s-galnac4s), free chain => H+ + sulfate + n-acetyl-d-galactosamine + chondroitin sulfate b / dermatan sulfate (idoa2s-galnac4s), degradation product 2 in the lysosome. Beta-N-Acetylhexosaminidase A, Lysosomal, encoded by Hexa or (Hexa and LOC100756663 and LOC100756951 and LOC100766960).
- h2o + chondroitin sulfate c (galnac6s-glca) proteoglycan => protein-linked serine residue (glycosaminoglycan attachment site) + chondroitin sulfate c (galnac6s-glca), free chain in the lysosome. chondroitin sulfate C proteoglycan protease, lysosome (endosome), encoded by Hyal1.
- 2 h2o + chondroitin sulfate c (galnac6s-glca), free chain => H+ + sulfate + n-acetyl-d-galactosamine + chondroitin sulfate c (galnac6s-glca), degradation product 2 in the lysosome. Beta-N-Acetylhexosaminidase A, Lysosomal, encoded by Hexa or (Hexa and LOC100756663 and LOC100756951 and LOC100766960).
- h2o + chondroitin sulfate d (glcnac6s-glca2s) proteoglycan => protein-linked serine residue (glycosaminoglycan attachment site) + chondroitin sulfate d (glcnac6s-glca2s), free chain in the lysosome. chondroitin sulfate D proteoglycan protease, lysosome (endosome), encoded by Hyal1.
- 2 h2o + chondroitin sulfate d (glcnac6s-glca2s), free chain => H+ + sulfate + n-acetyl-d-galactosamine + chondroitin sulfate d (glcnac6s-glca2s), degradation product 2 in the lysosome. Beta-N-Acetylhexosaminidase A, Lysosomal, encoded by Hexa or (Hexa and LOC100756663 and LOC100756951 and LOC100766960).
- h2o + chondroitin sulfate e (galnac4,6dis-glca) proteoglycan => protein-linked serine residue (glycosaminoglycan attachment site) + chondroitin sulfate e (galnac4,6dis-glca), free chain in the lysosome. chondroitin sulfate E proteoglycan protease, lysosome (endosome), encoded by Hyal1.
- 3 h2o + chondroitin sulfate e (galnac4,6dis-glca), free chain => 2 H+ + 2 sulfate + n-acetyl-d-galactosamine + chondroitin sulfate e (galnac4,6dis-glca), degradation product 3 in the lysosome. Beta-N-Acetylhexosaminidase A, Lysosomal, encoded by Hexa or (Hexa and LOC100756663 and LOC100756951 and LOC100766960).